De Novo Triacylglycerol Biosynthesis TG(14:0/20:1(11Z)/20:0) (SMP0016495, PW017370)

Organism: Homo sapiens
Category: Metabolic

Summary
A triglyceride (TG, triacylglycerol, TAG, or triacylglyceride) is an ester derived from glycerol and three fatty acids. Triglycerides are the main constituents of body fat in humans and other animals, as well as vegetable fat. They are also present in the blood to enable the bidirectional transference of adipose fat and blood glucose from the liver, and are a major component of human skin oils. (Wikipedia) De novo biosynthesis of triglycerides is also known as the phosphatidic acid pathway, and it is mainly associated with the liver and adipose tissue. All membrane-localized enzymes are coloured dark green in the image. First, dihydroxyacetone phosphate (or glycerone phosphate) from glycolysis is used by the cytosolic enzyme glycerol-3-phosphate dehydrogenase [NAD(+)] to synthesize sn-glycerol 3-phosphate. Second, the mitochondrial outer membrane enzyme glycerol-3-phosphate acyltransferase esterifies an acyl-group to the sn-1 position of sn-glycerol 3-phosphate to form 1-acyl-sn-glycerol 3-phosphate (lysophosphatidic acid or LPA). The next three steps are localized to the endoplasmic reticulum membrane. The enzyme 1-acyl-sn-glycerol-3-phosphate acyltransferase converts LPA into phosphatidic acid (1,2-diacyl-sn-glycerol 3-phosphate) by esterifying an acyl-group to the sn-2 position of the glycerol backbone. Next, magnesium-dependent phosphatidate phosphatase catalyzes the conversion of phosphatidic acid into diacylglycerol. Last, the enzyme diacylglycerol O-acyltransferase synthesizes triacylglycerol from diacylglycerol and a fatty acyl-CoA.

Proteins
Glycerol-3-phosphate acyltransferase 1, mitochondrial (GPAM, Q9HCL2); Glycerol-3-phosphate dehydrogenase [NAD(+)], cytoplasmic (GPD1, P21695); 1-acyl-sn-glycerol-3-phosphate acyltransferase alpha (AGPAT1, Q99943); Diacylglycerol O-acyltransferase 1 (DGAT1, O75907); Phosphatidate phosphatase LPIN1 (LPIN1, Q14693)

Metabolites
Coenzyme A; DG(14:0/20:1(11Z)/0:0); Dihydroxyacetone phosphate; Eicosanoyl-CoA; Glycerol 3-phosphate; Gondoyl-CoA; Hydrogen Ion; LPA(14:0/0:0); NAD; NADH; PA(14:0/20:1(11Z)); Phosphate; TG(14:0/20:1(11Z)/20:0); Tetradecanoyl-CoA; Water

Reactions
1. NADH + Dihydroxyacetone phosphate + Hydrogen Ion => NAD + Glycerol 3-phosphate; enzyme: Glycerol-3-phosphate dehydrogenase [NAD(+)], cytoplasmic (GPD1)
2. Tetradecanoyl-CoA + Glycerol 3-phosphate => Coenzyme A + LPA(14:0/0:0); enzyme: Glycerol-3-phosphate acyltransferase 1, mitochondrial (GPAM)
3. Gondoyl-CoA + LPA(14:0/0:0) => Coenzyme A + PA(14:0/20:1(11Z)); enzyme: 1-acyl-sn-glycerol-3-phosphate acyltransferase alpha (AGPAT1)
4. Water + PA(14:0/20:1(11Z)) => DG(14:0/20:1(11Z)/0:0) + Phosphate; enzyme: Phosphatidate phosphatase LPIN1 (LPIN1)
5. Eicosanoyl-CoA + DG(14:0/20:1(11Z)/0:0) => Coenzyme A + TG(14:0/20:1(11Z)/20:0); enzyme: Diacylglycerol O-acyltransferase 1 (DGAT1)

Linked pathways
Glycolysis via Dihydroxyacetone phosphate

References
PMID 18238778, PMID 21873652, PMID 16214399, PMID 8944226, PMID 24549054, PMID 7772607, PMID 14702039, PMID 17974005